# Biosynthesis of nucleotide sugars - Candidatus Pseudomonas adelgestsugas
KEGG pathway pade01250
Organism: Candidatus Pseudomonas adelgestsugas (Prokaryotes > Bacteria > other Gammaproteobacteria > Pseudomonas)
The steps and any description are KEGG's general ones. This genome's genes are matched to them by orthology.
Class: Pathway map

UDP-MurNAc biosynthesis, Fru-6P => UDP-MurNAc (module M00995, complete in this genome)
(1) D-Fructose 6-phosphate => D-Glucosamine 6-phosphate. L-Glutamine + D-Fructose 6-phosphate <=> L-Glutamate + D-Glucosamine 6-phosphate (R00768, EC 2.6.1.16). Catalysed by glutamine---fructose-6-phosphate transaminase (isomerizing): glmS (C3B55_00014).
(2) D-Glucosamine 6-phosphate => alpha-D-Glucosamine 1-phosphate. alpha-D-Glucosamine 1-phosphate <=> D-Glucosamine 6-phosphate (R02060, EC 5.4.2.10). Catalysed by phosphoglucosamine mutase: glmM (C3B55_00367).
(3) alpha-D-Glucosamine 1-phosphate => N-Acetyl-alpha-D-glucosamine 1-phosphate. Acetyl-CoA + alpha-D-Glucosamine 1-phosphate <=> CoA + N-Acetyl-alpha-D-glucosamine 1-phosphate (R05332, EC 2.3.1.157). Catalysed by bifunctional UDP-N-acetylglucosamine pyrophosphorylase / glucosamine-1-phosphate N-acetyltransferase: glmU (C3B55_00013).
(4) N-Acetyl-alpha-D-glucosamine 1-phosphate => UDP-N-acetyl-alpha-D-glucosamine. UTP + N-Acetyl-alpha-D-glucosamine 1-phosphate <=> Diphosphate + UDP-N-acetyl-alpha-D-glucosamine (R00416, EC 2.7.7.23). Catalysed by bifunctional UDP-N-acetylglucosamine pyrophosphorylase / glucosamine-1-phosphate N-acetyltransferase: glmU.
(5) UDP-N-acetyl-alpha-D-glucosamine => UDP-N-acetyl-3-(1-carboxyvinyl)-D-glucosamine. Phosphoenolpyruvate + UDP-N-acetyl-alpha-D-glucosamine <=> UDP-N-acetyl-3-(1-carboxyvinyl)-D-glucosamine + Orthophosphate (R00660, EC 2.5.1.7). Catalysed by UDP-N-acetylglucosamine 1-carboxyvinyltransferase: murA (C3B55_00514).
(6) UDP-N-acetyl-3-(1-carboxyvinyl)-D-glucosamine => UDP-N-acetylmuramate. UDP-N-acetylmuramate + NAD+ <=> UDP-N-acetyl-3-(1-carboxyvinyl)-D-glucosamine + NADH + H+ (R03191, EC 1.3.1.98). Catalysed by UDP-N-acetylmuramate dehydrogenase: murB (C3B55_00468). Alternatively: UDP-N-acetylmuramate + NADP+ <=> UDP-N-acetyl-3-(1-carboxyvinyl)-D-glucosamine + NADPH + H+ (R03192, EC 1.3.1.98). Catalysed by UDP-N-acetylmuramate dehydrogenase: murB.

ADP-LDmanHep biosynthesis, sedoheptulose-7P => ADP-LDmanHep (module M00064, partly present)
(1) Sedoheptulose 7-phosphate <=> D-glycero-beta-D-manno-Heptose 7-phosphate (R05645, EC 5.3.1.28). Catalysed by D-sedoheptulose 7-phosphate isomerase: gmhA (C3B55_00588).
(2) D-glycero-beta-D-manno-Heptose 7-phosphate => D-glycero-beta-D-manno-Heptose 1,7-bisphosphate. ATP + D-glycero-beta-D-manno-Heptose 7-phosphate <=> ADP + D-glycero-beta-D-manno-Heptose 1,7-bisphosphate (R05646, EC 2.7.1.167). Catalysed by D-beta-D-heptose 7-phosphate kinase / D-beta-D-heptose 1-phosphate adenosyltransferase: hldE (C3B55_00211).
(3) D-glycero-beta-D-manno-Heptose 1,7-bisphosphate => D-glycero-beta-D-manno-Heptose 1-phosphate. D-glycero-beta-D-manno-Heptose 1,7-bisphosphate + H2O <=> D-glycero-beta-D-manno-Heptose 1-phosphate + Orthophosphate (R05647, EC 3.1.3.82). Catalysed by D-glycero-D-manno-heptose 1,7-bisphosphate phosphatase: C3B55_01014.
(4) D-glycero-beta-D-manno-Heptose 1-phosphate => ADP-D-glycero-beta-D-manno-heptose. ATP + D-glycero-beta-D-manno-Heptose 1-phosphate <=> Diphosphate + ADP-D-glycero-beta-D-manno-heptose (R05644, EC 2.7.7.70). Catalysed by D-beta-D-heptose 7-phosphate kinase / D-beta-D-heptose 1-phosphate adenosyltransferase: hldE.
(5) ADP-D-glycero-beta-D-manno-heptose => ADP-L-glycero-beta-D-manno-heptose. Reaction R05176. No gene is listed for this step.

CMP-KDO biosynthesis, ribulose-5P => CMP-KDO (module M00063, partly present)
(1) D-Ribulose 5-phosphate => D-Arabinose 5-phosphate. D-Arabinose 5-phosphate <=> D-Ribulose 5-phosphate (R01530, EC 5.3.1.13). Catalysed by arabinose-5-phosphate isomerase: kdsD (C3B55_00521).
(2) D-Arabinose 5-phosphate => 3-Deoxy-D-manno-octulosonate 8-phosphate. 3-Deoxy-D-manno-octulosonate 8-phosphate + Orthophosphate <=> Phosphoenolpyruvate + D-Arabinose 5-phosphate + H2O (R03254, EC 2.5.1.55). Catalysed by 2-dehydro-3-deoxyphosphooctonate aldolase (KDO 8-P synthase): kdsA (C3B55_00753).
(3) 3-Deoxy-D-manno-octulosonate 8-phosphate => 3-Deoxy-D-manno-octulosonate. Reaction R03350. No gene is listed for this step.
(4) 3-Deoxy-D-manno-octulosonate => CMP-3-deoxy-D-manno-octulosonate. CTP + 3-Deoxy-D-manno-octulosonate <=> Diphosphate + CMP-3-deoxy-D-manno-octulosonate (R03351, EC 2.7.7.38). Catalysed by 3-deoxy-manno-octulosonate cytidylyltransferase (CMP-KDO synthetase): kdsB (C3B55_00467).

dTDP-L-Rha biosynthesis, Glc-1P => dTDP-L-Rha (module M00793, partly present)
(1) D-Glucose 1-phosphate => dTDP-glucose. dTTP + D-Glucose 1-phosphate <=> Diphosphate + dTDP-glucose (R02328, EC 2.7.7.24). Catalysed by glucose-1-phosphate thymidylyltransferase: rmlA1 (C3B55_00841).
(2) dTDP-glucose => dTDP-4-oxo-6-deoxy-D-glucose. dTDP-glucose <=> dTDP-4-oxo-6-deoxy-D-glucose + H2O (R06513, EC 4.2.1.46). Catalysed by dTDP-glucose 4,6-dehydratase: rffG (C3B55_00152).
(3) dTDP-4-oxo-6-deoxy-D-glucose => dTDP-4-dehydro-beta-L-rhamnose. Reaction R06514. No gene is listed for this step.
(4) dTDP-4-dehydro-beta-L-rhamnose => dTDP-L-rhamnose. dTDP-L-rhamnose + NADP+ <=> dTDP-4-dehydro-beta-L-rhamnose + NADPH + H+ (R02777, EC 1.1.1.133). Catalysed by dTDP-4-dehydrorhamnose reductase: rfbD (C3B55_00853).

UDP-Glc biosynthesis, Glc => UDP-Glc (module M00549, partly present)
(1) alpha-D-Glucose => alpha-D-Glucose 6-phosphate. Reaction R01786 or R02189. No gene is listed for this step.
(2) alpha-D-Glucose 6-phosphate => D-Glucose 1-phosphate. D-Glucose 1-phosphate <=> alpha-D-Glucose 6-phosphate (R00959, EC 5.4.2.2). Catalysed by phosphomannomutase / phosphoglucomutase: algC (C3B55_00031).
(3) D-Glucose 1-phosphate => UDP-glucose. UTP + D-Glucose 1-phosphate <=> Diphosphate + UDP-glucose (R00289, EC 2.7.7.9). Catalysed by UTP--glucose-1-phosphate uridylyltransferase: gtaB (C3B55_00477).

GDP-DDmanHep biosynthesis, sedoheptulose-7P => GDP-DDmanHep (module M01028, partly present)
(1) Sedoheptulose 7-phosphate <=> D-glycero-alpha-D-manno-Heptose 7-phosphate (R09769, EC 5.3.1.28). Catalysed by D-sedoheptulose 7-phosphate isomerase: gmhA.
(2) D-glycero-alpha-D-manno-Heptose 7-phosphate => D-glycero-alpha-D-manno-Heptose 1,7-bisphosphate. Reaction R09770. No gene is listed for this step.
(3) D-glycero-alpha-D-manno-Heptose 1,7-bisphosphate => D-glycero-alpha-D-manno-Heptose 1-phosphate. D-glycero-alpha-D-manno-Heptose 1,7-bisphosphate + H2O <=> D-glycero-alpha-D-manno-Heptose 1-phosphate + Orthophosphate (R09771, EC 3.1.3.83). Catalysed by D-glycero-D-manno-heptose 1,7-bisphosphate phosphatase: C3B55_01014.
(4) D-glycero-alpha-D-manno-Heptose 1-phosphate => GDP-D-glycero-alpha-D-manno-heptose. Reaction R09772. No gene is listed for this step.

Further reactions
- UDP-N-acetyl-alpha-D-glucosamine => UDP-2-acetamido-4-dehydro-2,6-dideoxyglucose. UDP-N-acetyl-alpha-D-glucosamine <=> UDP-2-acetamido-4-dehydro-2,6-dideoxyglucose + H2O (R10266, EC 4.2.1.135). Catalysed by UDP-N-acetylglucosamine 4,6-dehydratase: pglF (C3B55_00685).
- D-Mannose 6-phosphate <=> D-Mannose 1-phosphate (R01818, EC 5.4.2.8). Catalysed by phosphomannomutase / phosphoglucomutase: algC.
- GDP-4-amino-4,6-dideoxy-alpha-D-mannose => GDP-4-acetamido-4,6-dideoxy-alpha-D-mannose. Acetyl-CoA + GDP-4-amino-4,6-dideoxy-alpha-D-mannose <=> CoA + GDP-4-acetamido-4,6-dideoxy-alpha-D-mannose (R10514, EC 2.3.1.227). Catalysed by GDP-perosamine N-acetyltransferase: epsM (C3B55_00850).
- UDP-glucose <=> UDP-alpha-D-galactose (R00291, EC 5.1.3.2). Catalysed by UDP-glucose 4-epimerase: C3B55_00212.
- alpha-D-Glucose 6-phosphate <=> D-Fructose 6-phosphate (R13199, EC 5.3.1.9). Catalysed by glucose-6-phosphate isomerase: pgi (C3B55_00379).

Modules complete in this genome
- UDP-GlcNAc biosynthesis, prokaryotes, Fru-6P => UDP-GlcNAc (M00909)
- UDP-MurNAc biosynthesis, Fru-6P => UDP-MurNAc (M00995)
- UDP-QuiNAc biosynthesis, UDP-GlcNAc => UDP-QuiNAc (M01009)
